A KEGG organism pathway
Organism: Ricinus communis (castor bean) (Eukaryotes > Plants > Eudicots > Spurge family) (part 4 of 13)
Genes are placed on KEGG's reference pathway by orthology. The organism may not use every step.

Reaction sequence 25
5. 2,3,4,5-Tetrahydrodipicolinate <=> LL-2,6-Diaminoheptanedioate. LL-2,6-Diaminoheptanedioate + 2-Oxoglutarate <=> 2,3,4,5-Tetrahydrodipicolinate + L-Glutamate + H2O (R07613, EC 2.6.1.83). Catalysed by LL-diaminopimelate aminotransferase: 8261779, 8263010, 8263376, 8268863.
6. LL-2,6-Diaminoheptanedioate <=> meso-2,6-Diaminoheptanedioate (R02735, EC 5.1.1.7). Catalysed by diaminopimelate epimerase: 8276609.
7. meso-2,6-Diaminoheptanedioate <=> L-Lysine. meso-2,6-Diaminoheptanedioate <=> L-Lysine + CO2 (R00451, EC 4.1.1.20). Catalysed by diaminopimelate decarboxylase: 8285351.

Reaction sequence 26
1. ADP <=> dADP. dADP + Thioredoxin disulfide + H2O <=> Thioredoxin + ADP (R02017, EC 1.17.4.1). Catalysed by ribonucleoside-diphosphate reductase subunit M1: 8262003, 8283227; ribonucleoside-diphosphate reductase subunit M2: 8261479, 8271445.
2. dADP <=> dATP. ATP + dADP <=> ADP + dATP (R01137, EC 2.7.4.6). Catalysed by nucleoside-diphosphate kinase: 8263296, 8266361, 8288018.
3. New starting compound: GDP <=> dGDP. dGDP + Thioredoxin disulfide + H2O <=> GDP + Thioredoxin (R02019, EC 1.17.4.1). Catalysed by ribonucleoside-diphosphate reductase subunit M1: 8262003, 8283227; ribonucleoside-diphosphate reductase subunit M2: 8261479, 8271445.
4. dGDP <=> dGTP. ATP + dGDP <=> ADP + dGTP (R01857, EC 2.7.4.6). Catalysed by nucleoside-diphosphate kinase: 8263296, 8266361, 8288018.
5. New starting compound: CDP <=> dCDP. dCDP + Thioredoxin disulfide + H2O <=> Thioredoxin + CDP (R02024, EC 1.17.4.1). Catalysed by ribonucleoside-diphosphate reductase subunit M1: 8262003, 8283227; ribonucleoside-diphosphate reductase subunit M2: 8261479, 8271445.
6. dCDP <=> dCTP. ATP + dCDP <=> ADP + dCTP (R02326, EC 2.7.4.6). Catalysed by nucleoside-diphosphate kinase: 8263296, 8266361, 8288018.
7. New starting compound: UDP <=> dUDP. dUDP + Thioredoxin disulfide + H2O <=> Thioredoxin + UDP (R02018, EC 1.17.4.1). Catalysed by ribonucleoside-diphosphate reductase subunit M1: 8262003, 8283227; ribonucleoside-diphosphate reductase subunit M2: 8261479, 8271445.
8. dUDP <=> dUTP. ATP + dUDP <=> ADP + dUTP (R02331, EC 2.7.4.6). Catalysed by nucleoside-diphosphate kinase: 8263296, 8266361, 8288018.

Reaction sequence 27
1. D-Fructose 6-phosphate <=> D-Mannose 6-phosphate. D-Mannose 6-phosphate <=> D-Fructose 6-phosphate (R00772, EC 5.3.1.8). Catalysed by mannose-6-phosphate isomerase: 8260378, 8286633.
2. D-Mannose 6-phosphate <=> D-Mannose 1-phosphate (R01818, EC 5.4.2.8). Catalysed by phosphomannomutase: 8261844.
3. D-Mannose 1-phosphate <=> GDP-mannose. GTP + D-Mannose 1-phosphate <=> Diphosphate + GDP-mannose (R00885, EC 2.7.7.13). Catalysed by mannose-1-phosphate guanylyltransferase: 8258124, 8280599, 8287475.
4. GDP-mannose <=> GDP-L-galactose (R00889, EC 5.1.3.18). Catalysed by GDP-D-mannose 3', 5'-epimerase: 8269339.
5. GDP-L-galactose <=> beta-L-Galactose 1-phosphate. GDP-L-galactose + D-Mannose 1-phosphate <=> beta-L-Galactose 1-phosphate + GDP-mannose (R07678, EC 2.7.7.69). Catalysed by GDP-L-galactose phosphorylase: 8262342, 8263219, 8265518, 8287622.
6. beta-L-Galactose 1-phosphate <=> L-Galactose. beta-L-Galactose 1-phosphate + H2O <=> L-Galactose + Orthophosphate (R07674, EC 3.1.3.93). Catalysed by inositol-phosphate phosphatase / L-galactose 1-phosphate phosphatase: 8285763; inositol-phosphate phosphatase / L-galactose 1-phosphate phosphatase / histidinol-phosphatase: 8284328.
7. L-Galactose <=> L-Galactono-1,4-lactone. L-Galactose + NAD+ <=> L-Galactono-1,4-lactone + NADH + H+ (R07675, EC 1.1.1.316). Catalysed by L-galactose dehydrogenase: 8279173.
8. L-Galactono-1,4-lactone <=> Ascorbate. L-Galactono-1,4-lactone + 2 Ferricytochrome c <=> Ascorbate + 2 Ferrocytochrome c + 2 H+ (R00640, EC 1.3.2.3). Catalysed by L-galactono-1,4-lactone dehydrogenase: 8286649.

Reaction sequence 28
1. Geranylgeranyl diphosphate <=> ent-Copalyl diphosphate (R02068, EC 5.5.1.13). Catalysed by ent-copalyl diphosphate synthase: 8272032.
2. ent-Copalyl diphosphate <=> ent-Kaurene. ent-Copalyl diphosphate <=> ent-Kaurene + Diphosphate (R05092, EC 4.2.3.19). Catalysed by ent-kaurene synthase: 8259343, 8259388, 8277650, 8282984, 8282989, 8282990.
3. ent-Kaurene <=> Kaur-16-en-18-ol. ent-Kaurene + [Reduced NADPH---hemoprotein reductase] + Oxygen <=> Kaur-16-en-18-ol + [Oxidized NADPH---hemoprotein reductase] + H2O (R06291, EC 1.14.14.86). Catalysed by ent-kaurene oxidase: 8260887.
4. Kaur-16-en-18-ol <=> Kaur-16-en-18-al. Kaur-16-en-18-ol + [Reduced NADPH---hemoprotein reductase] + Oxygen <=> Kaur-16-en-18-al + [Oxidized NADPH---hemoprotein reductase] + 2 H2O (R06292, EC 1.14.14.86). Catalysed by ent-kaurene oxidase: 8260887.
5. Kaur-16-en-18-al <=> Kaur-16-en-18-oic acid. Kaur-16-en-18-al + [Reduced NADPH---hemoprotein reductase] + Oxygen <=> Kaur-16-en-18-oic acid + [Oxidized NADPH---hemoprotein reductase] + H2O (R06293, EC 1.14.14.86). Catalysed by ent-kaurene oxidase: 8260887.
6. Kaur-16-en-18-oic acid <=> ent-7alpha-Hydroxykaur-16-en-19-oic acid. Kaur-16-en-18-oic acid + [Reduced NADPH---hemoprotein reductase] + Oxygen <=> ent-7alpha-Hydroxykaur-16-en-19-oic acid + [Oxidized NADPH---hemoprotein reductase] + H2O (R06294, EC 1.14.14.107). Catalysed by ent-kaurenoic acid monooxygenase: 8266689.
7. ent-7alpha-Hydroxykaur-16-en-19-oic acid <=> Gibberellin A12 aldehyde. ent-7alpha-Hydroxykaur-16-en-19-oic acid + [Reduced NADPH---hemoprotein reductase] + Oxygen <=> Gibberellin A12 aldehyde + [Oxidized NADPH---hemoprotein reductase] + 2 H2O (R06295, EC 1.14.14.107). Catalysed by ent-kaurenoic acid monooxygenase: 8266689.
8. Gibberellin A12 aldehyde <=> Gibberellin A12. Gibberellin A12 aldehyde + [Reduced NADPH---hemoprotein reductase] + Oxygen <=> Gibberellin A12 + [Oxidized NADPH---hemoprotein reductase] + H2O (R06297, EC 1.14.14.107). Catalysed by ent-kaurenoic acid monooxygenase: 8266689.

Reaction sequence 29
1. Gibberellin A12 <=> Gibberellin A15 open lactone. Gibberellin A12 + 2-Oxoglutarate + Oxygen <=> Gibberellin A15 open lactone + Succinate + CO2 (R06322, EC 1.14.11.12). Catalysed by gibberellin-44 dioxygenase: 8258329, 8258480, 8270189, 8270950.
2. Gibberellin A15 open lactone <=> Gibberellin A24. Gibberellin A15 open lactone + 2-Oxoglutarate + Oxygen <=> Gibberellin A24 + Succinate + CO2 + H2O (R06323, EC 1.14.11.12). Catalysed by gibberellin-44 dioxygenase: 8258329, 8258480, 8270189, 8270950.
3. Gibberellin A24 <=> Gibberellin A9. Gibberellin A24 <=> Gibberellin A9 + CO2 (R06326, EC 1.14.11.12). Catalysed by gibberellin-44 dioxygenase: 8258329, 8258480, 8270189, 8270950.
4. Gibberellin A9 <=> Gibberellin A4. Gibberellin A9 + 2-Oxoglutarate + Oxygen <=> Gibberellin A4 + Succinate + CO2 (R06336, EC 1.14.11.15). Catalysed by gibberellin 3beta-dioxygenase: 8271352, 8278575, 8278615, 8284858.
5. New starting compound: Gibberellin A53 <=> Gibberellin A44 diacid. Gibberellin A53 + 2-Oxoglutarate + Oxygen <=> Gibberellin A44 diacid + Succinate + CO2 (R05097, EC 1.14.11.12). Catalysed by gibberellin-44 dioxygenase: 8258329, 8258480, 8270189, 8270950.
6. Gibberellin A44 diacid <=> Gibberellin A19. Gibberellin A44 diacid + 2-Oxoglutarate + Oxygen <=> Gibberellin A19 + Succinate + CO2 + H2O (R03806, EC 1.14.11.12). Catalysed by gibberellin-44 dioxygenase: 8258329, 8258480, 8270189, 8270950.
7. Gibberellin A19 <=> Gibberellin A20. Gibberellin A19 + 2 2-Oxoglutarate + 2 Oxygen <=> Gibberellin A20 + 3 CO2 + 2 Succinate + H2O (R03807, EC 1.14.11.12). Catalysed by gibberellin-44 dioxygenase: 8258329, 8258480, 8270189, 8270950.
8. Gibberellin A20 <=> Gibberellin A1. Gibberellin A20 + 2-Oxoglutarate + Oxygen <=> Gibberellin A1 + Succinate + CO2 (R03009, EC 1.14.11.15). Catalysed by gibberellin 3beta-dioxygenase: 8271352, 8278575, 8278615, 8284858.

Reaction sequence 30
1. Phosphoenolpyruvate + D-Erythrose 4-phosphate <=> 2-Dehydro-3-deoxy-D-arabino-heptonate 7-phosphate. Phosphoenolpyruvate + D-Erythrose 4-phosphate + H2O <=> 2-Dehydro-3-deoxy-D-arabino-heptonate 7-phosphate + Orthophosphate (R01826, EC 2.5.1.54). Catalysed by 3-deoxy-7-phosphoheptulonate synthase: 8269026, 8273531, 8281676.
2. 2-Dehydro-3-deoxy-D-arabino-heptonate 7-phosphate <=> 3-Dehydroquinate. 2-Dehydro-3-deoxy-D-arabino-heptonate 7-phosphate <=> 3-Dehydroquinate + Orthophosphate (R03083, EC 4.2.3.4). Catalysed by 3-dehydroquinate synthase: 8260644.
3. 3-Dehydroquinate <=> 3-Dehydroshikimate. 3-Dehydroquinate <=> 3-Dehydroshikimate + H2O (R03084, EC 4.2.1.10). Catalysed by 3-dehydroquinate dehydratase / shikimate dehydrogenase: 8262376, 8287192, 8288475, 8288476, 8288477.
4. 3-Dehydroshikimate <=> Shikimate. Shikimate + NADP+ <=> 3-Dehydroshikimate + NADPH + H+ (R02413, EC 1.1.1.25). Catalysed by 3-dehydroquinate dehydratase / shikimate dehydrogenase: 8262376, 8287192, 8288475, 8288476, 8288477.
5. Shikimate <=> Shikimate 3-phosphate. ATP + Shikimate <=> ADP + Shikimate 3-phosphate (R02412, EC 2.7.1.71). Catalysed by shikimate kinase: 8261211, 8268224, 8281420.
6. Shikimate 3-phosphate <=> 5-O-(1-Carboxyvinyl)-3-phosphoshikimate. Phosphoenolpyruvate + Shikimate 3-phosphate <=> Orthophosphate + 5-O-(1-Carboxyvinyl)-3-phosphoshikimate (R03460, EC 2.5.1.19). Catalysed by 3-phosphoshikimate 1-carboxyvinyltransferase: 8270610.
7. 5-O-(1-Carboxyvinyl)-3-phosphoshikimate <=> Chorismate. 5-O-(1-Carboxyvinyl)-3-phosphoshikimate <=> Chorismate + Orthophosphate (R01714, EC 4.2.3.5). Catalysed by chorismate synthase: 8260105.

Reaction sequence 31 (genes listed for only part of it)
1. Campesterol <=> 22alpha-Hydroxy-campesterol. Campesterol + Oxygen + [Reduced NADPH---hemoprotein reductase] <=> 22alpha-Hydroxy-campesterol + [Oxidized NADPH---hemoprotein reductase] + H2O (R07445, EC 1.14.14.178). Catalysed by steroid 22S-hydroxylase: 8273425; steroid 22S-hydroxylase: 8260354, 8288322.
2. 22alpha-Hydroxy-campesterol <=> (22S)-22-Hydroxycampest-4-en-3-one. 22alpha-Hydroxy-campesterol + [Reduced NADPH---hemoprotein reductase] + Oxygen <=> (22S)-22-Hydroxycampest-4-en-3-one + [Oxidized NADPH---hemoprotein reductase] + 2 H2O (R07446, EC 1.14.19.79). Catalysed by 3beta,22alpha-dihydroxysteroid 3-dehydrogenase: 8261035.
3. (22S)-22-Hydroxycampest-4-en-3-one <=> 22alpha-Hydroxy-5alpha-campestan-3-one. (22S)-22-Hydroxycampest-4-en-3-one + NADPH + H+ <=> 22alpha-Hydroxy-5alpha-campestan-3-one + NADP+ (R07447, EC 1.3.1.22). Catalysed by steroid 5-alpha-reductase: 8273440.
4. 22alpha-Hydroxy-5alpha-campestan-3-one <=> 3-Dehydro-6-deoxoteasterone. 22alpha-Hydroxy-5alpha-campestan-3-one + [Reduced NADPH---hemoprotein reductase] + Oxygen <=> 3-Dehydro-6-deoxoteasterone + [Oxidized NADPH---hemoprotein reductase] + H2O (R07791, EC 1.14.14.147). Catalysed by 3-epi-6-deoxocathasterone 23-monooxygenase: 8279118; 3-epi-6-deoxocathasterone 23-monooxygenase: 8266971.
5. 3-Dehydro-6-deoxoteasterone <=> 6-Deoxotyphasterol. Reaction R07473. No gene is listed for this step.
6. 6-Deoxotyphasterol <=> 6-Deoxocastasterone. 6-Deoxotyphasterol + NADPH + H+ + Oxygen <=> 6-Deoxocastasterone + NADP+ + H2O (R07474, EC 1.14.-.-). Catalysed by typhasterol/6-deoxotyphasterol 2alpha-hydroxylase: 8281723.
7. 6-Deoxocastasterone <=> 6alpha-Hydroxycastasterone. 6-Deoxocastasterone + Oxygen + [Reduced NADPH---hemoprotein reductase] <=> 6alpha-Hydroxycastasterone + H2O + [Oxidized NADPH---hemoprotein reductase] (R07450, EC 1.14.14.179). Catalysed by brassinosteroid 6-oxygenase: 8277307.
8. 6alpha-Hydroxycastasterone <=> Castasterone. 6alpha-Hydroxycastasterone + Oxygen + [Reduced NADPH---hemoprotein reductase] <=> Castasterone + 2 H2O + [Oxidized NADPH---hemoprotein reductase] (R07451, EC 1.14.14.179). Catalysed by brassinosteroid 6-oxygenase: 8277307.

Reaction sequence 32
1. Acetyl-CoA <=> Acetoacetyl-CoA. Reaction R00238 (8280756, 8289695, 8265629, 8275360), as in step 28 of reaction sequence 2.
2. Acetoacetyl-CoA + Acetyl-CoA <=> (S)-3-Hydroxy-3-methylglutaryl-CoA. (S)-3-Hydroxy-3-methylglutaryl-CoA + CoA <=> Acetyl-CoA + H2O + Acetoacetyl-CoA (R01978, EC 2.3.3.10). Catalysed by hydroxymethylglutaryl-CoA synthase: 8265393.
3. (S)-3-Hydroxy-3-methylglutaryl-CoA <=> (R)-Mevalonate. (R)-Mevalonate + CoA + 2 NADP+ <=> (S)-3-Hydroxy-3-methylglutaryl-CoA + 2 NADPH + 2 H+ (R02082, EC 1.1.1.34). Catalysed by hydroxymethylglutaryl-CoA reductase (NADPH): 8258747, 8273668, 8285370.
4. (R)-Mevalonate <=> (R)-5-Phosphomevalonate. ATP + (R)-Mevalonate <=> ADP + (R)-5-Phosphomevalonate (R02245, EC 2.7.1.36). Catalysed by mevalonate kinase: 8260664, 8285549.
5. (R)-5-Phosphomevalonate <=> (R)-5-Diphosphomevalonate. ATP + (R)-5-Phosphomevalonate <=> ADP + (R)-5-Diphosphomevalonate (R03245, EC 2.7.4.2). Catalysed by phosphomevalonate kinase: 8270372.
6. (R)-5-Diphosphomevalonate <=> Isopentenyl diphosphate. ATP + (R)-5-Diphosphomevalonate <=> ADP + Orthophosphate + Isopentenyl diphosphate + CO2 (R01121, EC 4.1.1.33). Catalysed by diphosphomevalonate decarboxylase: 8262804.
7. Isopentenyl diphosphate <=> Dimethylallyl diphosphate. Reaction R01123 (8274290), as in step 8 of reaction sequence 24.

Reaction sequence 33
1. Chorismate <=> Anthranilate. Chorismate + Ammonia <=> Anthranilate + Pyruvate + H2O (R00985, EC 4.1.3.27). Catalysed by anthranilate synthase component I: 8270462, 8286432; anthranilate synthase component II: 8272309. Alternatively: Chorismate + L-Glutamine <=> Anthranilate + Pyruvate + L-Glutamate (R00986, EC 4.1.3.27). Catalysed by anthranilate synthase component I: 8270462, 8286432; anthranilate synthase component II: 8272309.
2. Anthranilate <=> N-(5-Phospho-D-ribosyl)anthranilate. N-(5-Phospho-D-ribosyl)anthranilate + Diphosphate <=> Anthranilate + 5-Phospho-alpha-D-ribose 1-diphosphate (R01073, EC 2.4.2.18). Catalysed by anthranilate phosphoribosyltransferase: 8288985.
3. N-(5-Phospho-D-ribosyl)anthranilate <=> 1-(2-Carboxyphenylamino)-1-deoxy-D-ribulose 5-phosphate (R03509, EC 5.3.1.24). Catalysed by phosphoribosylanthranilate isomerase: 8265359.
4. 1-(2-Carboxyphenylamino)-1-deoxy-D-ribulose 5-phosphate <=> Indoleglycerol phosphate. 1-(2-Carboxyphenylamino)-1-deoxy-D-ribulose 5-phosphate <=> Indoleglycerol phosphate + CO2 + H2O (R03508, EC 4.1.1.48). Catalysed by indole-3-glycerol phosphate synthase: 8289700.
5. Indoleglycerol phosphate <=> L-Tryptophan. L-Serine + Indoleglycerol phosphate <=> L-Tryptophan + D-Glyceraldehyde 3-phosphate + H2O (R02722, EC 4.2.1.20). Catalysed by tryptophan synthase alpha chain: 8274723; tryptophan synthase beta chain: 8260816, 8284236.

Reaction sequence 34
1. L-Glutamate <=> N-Acetyl-L-glutamate. Acetyl-CoA + L-Glutamate <=> CoA + N-Acetyl-L-glutamate (R00259, EC 2.3.1.1). Catalysed by glutamate N-acetyltransferase / amino-acid N-acetyltransferase: 8269377; amino-acid N-acetyltransferase: 8283374.
2. N-Acetyl-L-glutamate <=> N-Acetyl-L-glutamate 5-phosphate. ATP + N-Acetyl-L-glutamate <=> ADP + N-Acetyl-L-glutamate 5-phosphate (R02649, EC 2.7.2.8). Catalysed by acetylglutamate kinase: 8275303.
3. N-Acetyl-L-glutamate 5-phosphate <=> N-Acetyl-L-glutamate 5-semialdehyde. N-Acetyl-L-glutamate 5-semialdehyde + Orthophosphate + NADP+ <=> N-Acetyl-L-glutamate 5-phosphate + NADPH + H+ (R03443, EC 1.2.1.38). Catalysed by N-acetyl-gamma-glutamyl-phosphate reductase: 8283261.
4. N-Acetyl-L-glutamate 5-semialdehyde <=> N-Acetylornithine. N-Acetylornithine + 2-Oxoglutarate <=> N-Acetyl-L-glutamate 5-semialdehyde + L-Glutamate (R02283, EC 2.6.1.11). Catalysed by acetylornithine aminotransferase: 112533692, 8272606.
5. N-Acetylornithine <=> L-Ornithine. N-Acetylornithine + H2O <=> Acetate + L-Ornithine (R00669, EC 3.5.1.14, 3.5.1.16). Catalysed by acetylornithine deacetylase: 8284605; aminoacylase: 8274101, 8285377. Alternatively: N-Acetylornithine + L-Glutamate <=> L-Ornithine + N-Acetyl-L-glutamate (R02282, EC 2.3.1.35). Catalysed by glutamate N-acetyltransferase / amino-acid N-acetyltransferase: 8269377.

Reaction sequence 35
1. Uracil <=> 5,6-Dihydrouracil. 5,6-Dihydrouracil + NADP+ <=> Uracil + NADPH + H+ (R00978, EC 1.3.1.2). Catalysed by dihydropyrimidine dehydrogenase (NADP+): 8284766.
2. 5,6-Dihydrouracil <=> 3-Ureidopropionate. 5,6-Dihydrouracil + H2O <=> 3-Ureidopropionate (R02269, EC 3.5.2.2). Catalysed by dihydropyrimidinase: 8267755.
3. 3-Ureidopropionate <=> beta-Alanine. 3-Ureidopropionate + H2O <=> beta-Alanine + CO2 + Ammonia (R00905, EC 3.5.1.6). Catalysed by beta-ureidopropionase: 8279067.
4. New starting compound: Thymine <=> (R)-5,6-Dihydrothymine. (R)-5,6-Dihydrothymine + NADP+ <=> Thymine + NADPH + H+ (R01415, EC 1.3.1.2). Catalysed by dihydropyrimidine dehydrogenase (NADP+): 8284766.
5. (R)-5,6-Dihydrothymine <=> (R)-3-Ureidoisobutyrate. (R)-5,6-Dihydrothymine + H2O <=> (R)-3-Ureidoisobutyrate (R03055, EC 3.5.2.2). Catalysed by dihydropyrimidinase: 8267755.
6. (R)-3-Ureidoisobutyrate <=> (R)-3-Amino-2-methylpropanoate. (R)-3-Ureidoisobutyrate + H2O <=> (R)-3-Amino-2-methylpropanoate + CO2 + Ammonia (R04666, EC 3.5.1.6). Catalysed by beta-ureidopropionase: 8279067.

Reaction sequence 36
1. Acetyl-CoA + Oxaloacetate <=> Citrate. Reaction R00351 (8268683, 8289310), as in step 1 of reaction sequence 8.
2. Citrate <=> cis-Aconitate. Reaction R01325 (8267700, 8274835, 8279846), as in step 2 of reaction sequence 8.
3. cis-Aconitate <=> Isocitrate. Reaction R01900 (8267700, 8274835, 8279846), as in step 2 of reaction sequence 8.
4. Isocitrate <=> Glyoxylate. Isocitrate <=> Succinate + Glyoxylate (R00479, EC 4.1.3.1). Catalysed by isocitrate/methylisocitrate lyase: 8264280.
5. Acetyl-CoA + Glyoxylate <=> (S)-Malate. (S)-Malate + CoA <=> Acetyl-CoA + H2O + Glyoxylate (R00472, EC 2.3.3.9). Catalysed by malate synthase: 8266340.
6. (S)-Malate <=> Oxaloacetate. Reaction R00342 (8265829, 8280438, 8258689, 8259206, 8263423, 8275944, 8287513), as in step 10 of reaction sequence 8.

Reaction sequence 37
1. Phosphoenolpyruvate <=> Oxaloacetate. Orthophosphate + Oxaloacetate <=> H2O + Phosphoenolpyruvate + CO2 (R00345, EC 4.1.1.31). Catalysed by phosphoenolpyruvate carboxylase: 8269491, 8285021, 8287235.
2. Oxaloacetate <=> L-Aspartate. L-Aspartate + 2-Oxoglutarate <=> Oxaloacetate + L-Glutamate (R00355, EC 2.6.1.1). Catalysed by aspartate aminotransferase, chloroplastic: 8274213; aspartate aminotransferase, cytoplasmic: 8268349, 8271205, 8271206; aspartate aminotransferase, mitochondrial: 8269363, 8271160.
3. L-Aspartate <=> Oxaloacetate. Reaction R00355 (8274213, 8268349, 8271205, 8271206, 8269363, 8271160), as in step 2 of reaction sequence 37.
4. Oxaloacetate <=> (S)-Malate. Reaction R00342 (8265829, 8280438, 8258689, 8259206, 8263423, 8275944, 8287513), as in step 10 of reaction sequence 8.
5. (S)-Malate <=> Pyruvate. (S)-Malate + NAD+ <=> Pyruvate + CO2 + NADH + H+ (R00214, EC 1.1.1.39). Catalysed by malate dehydrogenase (decarboxylating): 8258537, 8266672.
6. Pyruvate <=> L-Alanine. L-Alanine + 2-Oxoglutarate <=> Pyruvate + L-Glutamate (R00258, EC 2.6.1.2). Catalysed by alanine transaminase: 8276551; glutamate--glyoxylate aminotransferase: 8273496.
7. L-Alanine <=> Pyruvate. Reaction R00258 (8276551, 8273496), as in step 6 of reaction sequence 37.
8. Pyruvate <=> Phosphoenolpyruvate. ATP + Pyruvate + Orthophosphate <=> AMP + Phosphoenolpyruvate + Diphosphate (R00206, EC 2.7.9.1). Catalysed by pyruvate, orthophosphate dikinase: 8261516.

Reaction sequence 38
1. UDP <=> dUDP. Reaction R02018 (8262003, 8283227, 8261479, 8271445), as in step 7 of reaction sequence 26.
2. dUDP <=> dUTP. Reaction R02331 (8263296, 8266361, 8288018), as in step 8 of reaction sequence 26.
3. dUTP <=> dUMP. dUTP + H2O <=> dUMP + Diphosphate (R02100, EC 3.6.1.23). Catalysed by dUTP diphosphatase: 8288912.
4. dUMP <=> dTMP. dUMP + 5,10-Methylenetetrahydrofolate <=> Dihydrofolate + dTMP (R02101, EC 2.1.1.45). Catalysed by dihydrofolate reductase / thymidylate synthase: 8275764, 8285348.
5. dTMP <=> dTDP. ATP + dTMP <=> ADP + dTDP (R02094, EC 2.7.4.9). Catalysed by dTMP kinase: 8271785.
6. dTDP <=> dTTP. ATP + dTDP <=> ADP + dTTP (R02093, EC 2.7.4.6). Catalysed by nucleoside-diphosphate kinase: 8263296, 8266361, 8288018.

Reaction sequence 39 (genes listed for only part of it)
1. Glycine + NAD+ <=> ADP-5-ethyl-4-methylthiazole-2-carboxylate. NAD+ + Glycine + [Protein]-L-cysteine <=> ADP-5-ethyl-4-methylthiazole-2-carboxylate + Nicotinamide + [Protein]-dehydroalanine + 3 H2O (R10685, EC 2.4.2.60). Catalysed by cysteine-dependent adenosine diphosphate thiazole synthase: 8280736.
2. ADP-5-ethyl-4-methylthiazole-2-carboxylate <=> 2-(2-Carboxy-4-methylthiazol-5-yl)ethyl phosphate. Reaction R10711. No gene is listed for this step.
3. New starting compound: Aminoimidazole ribotide <=> 4-Amino-2-methyl-5-(phosphooxymethyl)pyrimidine. Aminoimidazole ribotide + S-Adenosyl-L-methionine <=> 4-Amino-2-methyl-5-(phosphooxymethyl)pyrimidine + 5'-Deoxyadenosine + L-Methionine + Formate + CO (R03472, EC 4.1.99.17). Catalysed by phosphomethylpyrimidine synthase: 8276368.
4. 4-Amino-2-methyl-5-(phosphooxymethyl)pyrimidine <=> 4-Amino-5-hydroxymethyl-2-methylpyrimidine diphosphate. ATP + 4-Amino-2-methyl-5-(phosphooxymethyl)pyrimidine <=> ADP + 4-Amino-5-hydroxymethyl-2-methylpyrimidine diphosphate (R04509, EC 2.7.4.7). Catalysed by hydroxymethylpyrimidine kinase / phosphomethylpyrimidine kinase / thiamine-phosphate diphosphorylase: 8267035.
5. 4-Amino-5-hydroxymethyl-2-methylpyrimidine diphosphate + 2-(2-Carboxy-4-methylthiazol-5-yl)ethyl phosphate <=> Thiamin monophosphate. 4-Amino-5-hydroxymethyl-2-methylpyrimidine diphosphate + 2-(2-Carboxy-4-methylthiazol-5-yl)ethyl phosphate <=> Thiamin monophosphate + Diphosphate + CO2 (R10712, EC 2.5.1.3). Catalysed by hydroxymethylpyrimidine kinase / phosphomethylpyrimidine kinase / thiamine-phosphate diphosphorylase: 8267035.
6. Thiamin monophosphate <=> Thiamine. Thiamin monophosphate + H2O <=> Thiamine + Orthophosphate (R02135, EC 3.1.3.100). Catalysed by ribosome biogenesis GTPase / thiamine phosphate phosphatase: 8286811; thiamine phosphate phosphatase / amino-HMP aminohydrolase: 8258654, 8266705.
7. Thiamine <=> Thiamin diphosphate. ATP + Thiamine <=> AMP + Thiamin diphosphate (R00619, EC 2.7.6.2). Catalysed by thiamine pyrophosphokinase: 8259840.

Reaction sequence 40
1. IMP <=> Xanthosine 5'-phosphate. IMP + NAD+ + H2O <=> Xanthosine 5'-phosphate + NADH + H+ (R01130, EC 1.1.1.205). Catalysed by IMP dehydrogenase: 8270758.
2. Xanthosine 5'-phosphate <=> GMP. ATP + Xanthosine 5'-phosphate + Ammonia <=> AMP + Diphosphate + GMP (R01230, EC 6.3.5.2). Catalysed by GMP synthase (glutamine-hydrolysing): 8263461, 8279577. Alternatively: ATP + Xanthosine 5'-phosphate + L-Glutamine + H2O <=> AMP + Diphosphate + GMP + L-Glutamate (R01231, EC 6.3.5.2). Catalysed by GMP synthase (glutamine-hydrolysing): 8263461, 8279577.
3. GMP <=> GDP. ATP + GMP <=> ADP + GDP (R00332, EC 2.7.4.8). Catalysed by guanylate kinase: 8260639, 8261487.
4. GDP <=> GTP. ATP + GDP <=> ADP + GTP (R00330, EC 2.7.4.6). Catalysed by nucleoside-diphosphate kinase: 8263296, 8266361, 8288018.

Reaction sequence 41
1. UMP <=> UDP. ATP + UMP <=> ADP + UDP (R00158, EC 2.7.4.14, 2.7.4.22). Catalysed by uridylate kinase: 8259122; UMP-CMP kinase: 8266051, 8266675, 8281349.
2. UDP <=> UTP. ATP + UDP <=> ADP + UTP (R00156, EC 2.7.4.6). Catalysed by nucleoside-diphosphate kinase: 8263296, 8266361, 8288018.
3. UTP <=> CTP. ATP + UTP + Ammonia <=> ADP + Orthophosphate + CTP (R00571, EC 6.3.4.2). Catalysed by CTP synthase: 8260365, 8265151, 8284873. Alternatively: ATP + UTP + L-Glutamine + H2O <=> ADP + Orthophosphate + CTP + L-Glutamate (R00573, EC 6.3.4.2). Catalysed by CTP synthase: 8260365, 8265151, 8284873.
4. CTP <=> CDP. ATP + CDP <=> ADP + CTP (R00570, EC 2.7.4.6). Catalysed by nucleoside-diphosphate kinase: 8263296, 8266361, 8288018.

Reaction sequence 42
1. L-Phenylalanine <=> trans-Cinnamate. Reaction R00697 (8264881, 8272514, 8272515, 8273543, 8284514), as in step 1 of reaction sequence 7.
2. trans-Cinnamate <=> 4-Coumarate. Reaction R02253 (8261059, 8282005), as in step 2 of reaction sequence 7.
3. 4-Coumarate <=> p-Coumaroyl-CoA. Reaction R01616 (8266336, 8270667, 8271779, 8275217, 8278423, 8278533, 8280301, 8280463, 8284003, 8286786), as in step 4 of reaction sequence 7.
4. p-Coumaroyl-CoA <=> Naringenin chalcone. p-Coumaroyl-CoA + 3 Malonyl-CoA <=> Naringenin chalcone + 4 CoA + 3 CO2 (R01613, EC 2.3.1.74). Catalysed by chalcone synthase: 8265625, 8270959, 8273082.
5. Naringenin chalcone <=> Naringenin. Naringenin <=> Naringenin chalcone (R02446, EC 5.5.1.6). Catalysed by chalcone isomerase: 8259554, 8264259.

Reaction sequence 43
1. L-Tyrosine <=> 3-(4-Hydroxyphenyl)pyruvate. L-Tyrosine + 2-Oxoglutarate <=> 3-(4-Hydroxyphenyl)pyruvate + L-Glutamate (R00734, EC 2.6.1.1, 2.6.1.5, 2.6.1.9). Catalysed by aspartate aminotransferase, chloroplastic: 8274213; tyrosine aminotransferase: 8263465, 8269138, 8269139; histidinol-phosphate aminotransferase: 8268787; aspartate aminotransferase, cytoplasmic: 8268349, 8271205, 8271206; aspartate aminotransferase, mitochondrial: 8269363, 8271160; bifunctional aspartate aminotransferase and glutamate/aspartate-prephenate aminotransferase: 8265602.
2. 3-(4-Hydroxyphenyl)pyruvate <=> Homogentisate. 3-(4-Hydroxyphenyl)pyruvate + Oxygen <=> Homogentisate + CO2 (R02521, EC 1.13.11.27). Catalysed by 4-hydroxyphenylpyruvate dioxygenase: 8277794.
3. Homogentisate <=> 4-Maleylacetoacetate. Homogentisate + Oxygen <=> 4-Maleylacetoacetate (R02519, EC 1.13.11.5). Catalysed by homogentisate 1,2-dioxygenase: 8277926.
4. 4-Maleylacetoacetate <=> 4-Fumarylacetoacetate (R03181, EC 5.2.1.2). Catalysed by maleylacetoacetate isomerase: 8262645, 8289177.
5. 4-Fumarylacetoacetate <=> Acetoacetate + Fumarate. Acetoacetate + Fumarate <=> 4-Fumarylacetoacetate + H2O (R01364, EC 3.7.1.2). Catalysed by fumarylacetoacetase: 8284163.

Reaction sequence 44
1. L-Aspartate <=> Iminoaspartate. L-Aspartate + Oxygen <=> Iminoaspartate + Hydrogen peroxide (R00481, EC 1.4.3.16). Catalysed by L-aspartate oxidase: 8271331.
2. Iminoaspartate <=> Quinolinate. Quinolinate + 2 H2O + Orthophosphate <=> Iminoaspartate + Glycerone phosphate (R04292, EC 2.5.1.72). Catalysed by quinolinate synthase: 8278269.
3. Quinolinate <=> Nicotinate D-ribonucleotide. Nicotinate D-ribonucleotide + Diphosphate + CO2 <=> Quinolinate + 5-Phospho-alpha-D-ribose 1-diphosphate (R03348, EC 2.4.2.19). Catalysed by nicotinate-nucleotide pyrophosphorylase (carboxylating): 8258180, 8258181.
4. Nicotinate D-ribonucleotide <=> Deamino-NAD+. ATP + Nicotinate D-ribonucleotide <=> Diphosphate + Deamino-NAD+ (R03005, EC 2.7.7.1, 2.7.7.18). Catalysed by nicotinamide mononucleotide adenylyltransferase: 8284400.
5. Deamino-NAD+ <=> NAD+. ATP + Deamino-NAD+ + L-Glutamine + H2O <=> AMP + Diphosphate + NAD+ + L-Glutamate (R00257, EC 6.3.5.1). Catalysed by NAD+ synthase (glutamine-hydrolysing): 8286263, 8286264, 8286266.

Reaction sequence 45
1. Pantothenate <=> D-4'-Phosphopantothenate. ATP + Pantothenate <=> ADP + D-4'-Phosphopantothenate (R03018, EC 2.7.1.33). Catalysed by type II pantothenate kinase: 8282591.
2. D-4'-Phosphopantothenate <=> (R)-4'-Phosphopantothenoyl-L-cysteine. ATP + D-4'-Phosphopantothenate + L-Cysteine <=> AMP + Diphosphate + (R)-4'-Phosphopantothenoyl-L-cysteine (R04230, EC 6.3.2.51). Catalysed by phosphopantothenate---cysteine ligase (ATP): 8263001.
3. (R)-4'-Phosphopantothenoyl-L-cysteine <=> Pantetheine 4'-phosphate. (R)-4'-Phosphopantothenoyl-L-cysteine <=> Pantetheine 4'-phosphate + CO2 (R03269, EC 4.1.1.36). Catalysed by phosphopantothenoylcysteine decarboxylase: 8266376, 8275083.
4. Pantetheine 4'-phosphate <=> Dephospho-CoA. ATP + Pantetheine 4'-phosphate <=> Diphosphate + Dephospho-CoA (R03035, EC 2.7.7.3). Catalysed by pantetheine-phosphate adenylyltransferase: 8273386.
5. Dephospho-CoA <=> CoA. ATP + Dephospho-CoA <=> ADP + CoA (R00130, EC 2.7.1.24). Catalysed by dephospho-CoA kinase: 8274300.

Reaction sequence 46
1. Pimeloyl-[acyl-carrier protein] <=> 8-Amino-7-oxononanoate. Pimeloyl-[acyl-carrier protein] + L-Alanine <=> 8-Amino-7-oxononanoate + Acyl-carrier protein + CO2 (R10124, EC 2.3.1.47). Catalysed by 8-amino-7-oxononanoate synthase: 8289039.

This pathway is Metabolic pathways - Ricinus communis (castor bean).
KEGG pathway rcu01100
